One subsystem of P1_D11 (Mvgnu/glyclact), a genome-scale metabolic model of an organism or community that the file does not name: 3 reactions and 1 gene.
The model file names no subsystems; reactions are grouped by the subsystem or pathway that their identifiers have in BiGG, VMH, KEGG or MetaCyc, so a group may be only a fragment of its pathway.

reaction | equation | compartment | EC | gene rule | PMID
Acyl-CoA dehydrogenase (hexanoyl-CoA) | H+ + Trans-Hex-2-enoyl-CoA + NADH ⇌ Hexanoyl-CoA (n-C6:0CoA) + NAD+ | cytosol | 1.3.1.44 | IFHBDIEI_01215 | -
Acyl-CoA dehydrogenase (octanoyl-CoA) | NAD+ + Octanoyl-CoA (n-C8:0CoA) ⇌ H+ + NADH + Trans-Oct-2-enoyl-CoA | cytosol | 1.3.99.3 | IFHBDIEI_01215 | -
Acyl-CoA dehydrogenase (tetradecanoyl-CoA) | NAD+ + Tetradecanoyl-CoA (n-C14:0CoA) ⇌ H+ + NADH + Trans-Tetradec-2-enoyl-CoA | cytosol | 1.3.99.3 | IFHBDIEI_01215 | -

Subsystem: Fatty Acid Degradation